A KEGG organism pathway
Organism: Xylella fastidiosa Temecula1 (Prokaryotes > Bacteria > other Gammaproteobacteria > Xylella)
Derived from the reference map by orthology, which does not show that the pathway is active here.

Reactions:
  trans-Cinnamate => cis-3-(3-Carboxyethenyl)-3,5-cyclohexadiene-1,2-diol. trans-Cinnamate + Oxygen + NADH + H+ <=> cis-3-(3-Carboxyethenyl)-3,5-cyclohexadiene-1,2-diol + NAD+ (R06783, EC 1.14.12.19). Catalysed by 3-phenylpropionate/trans-cinnamate dioxygenase ferredoxin component: bedB (PD_0689).
  epsilon-Caprolactone => 6-Hydroxyhexanoic acid. epsilon-Caprolactone + H2O <=> 6-Hydroxyhexanoic acid (R03751, EC 3.1.1.17). Catalysed by gluconolactonase: PD_0548.
  Phenylpropanoate => cis-3-(Carboxy-ethyl)-3,5-cyclo-hexadiene-1,2-diol. Phenylpropanoate + Oxygen + NADH + H+ <=> cis-3-(Carboxy-ethyl)-3,5-cyclo-hexadiene-1,2-diol + NAD+ (R06782, EC 1.14.12.19). Catalysed by 3-phenylpropionate/trans-cinnamate dioxygenase ferredoxin component: bedB.

Name of this pathway: Degradation of aromatic compounds - Xylella fastidiosa Temecula1
KEGG pathway xft01220
Class: Pathway map

Microorganisms are known to be capable of degrading diverse chemical substances including man-made chemicals in the environment that are mostly aromatic compounds. This diagram illustrates combination patterns of reaction modules for biodegradation of aromatic compounds, consisting of three main types of ring dihydroxylation modules, followed by meta- or ortho-cleavage modules, together with an optional preprocessing module for converting methyl group to carboxyl group on the aromatic ring.
